AGORA2 Streptococcus intermedius F0395: Reactions with no subsystem
Organism: Streptococcus intermedius F0395
11 reactions and 10 genes.

1. ATP synthase (four protons for one ATP) (ATPS4), EC 3.6.3.14
   ADP [cytosol] + 4 H+ [extracellular space] + phosphate [cytosol] → ATP [cytosol] + H2O [cytosol] + 3 H+ [cytosol]
   Genes: HMPREF9682_RS04235 and HMPREF9682_RS04215 and HMPREF9682_RS04230 and unknown gene and HMPREF9682_RS04220 and unknown genes and HMPREF9682_RS04225

2. Fe2 NAD oxidoreductase (FE2DH)
   2 Fe2+ + H+ + NAD+ ⇌ 2 Fe3+ + NADH  (cytosol)
   Genes: HMPREF9682_RS05165

3. bio1
   0.0079397 10-Formyltetrahydrofolate + 0.0079397 2-Demethylmenaquinone 8 + 0.0079397 5-Methyltetrahydrofolate + 0.0079397 acyl carrier protein + 0.0018061 Peptidoglycan polymer (n subunits) + 0.0079397 Adenosylcobalamin + 0.0018061 Anteisoheptadecanoyllipoteichoic acid (n=24), linked, unsubstituted + 0.0018061 Anteisoheptadecanoyllipoteichoic acid (n=24), linked, N-acetyl-D-glucosamine + 0.0018061 Anteisoheptadecanoyllipoteichoic acid (n=24), linked, D-alanine substituted + 0.0018061 Anteisoheptadecanoyllipoteichoic acid (n=24), linked, glucose substituted + 0.26756 L-alanine + 0.0079397 S-Adenosyl-L-methionine + 0.1934 L-arginine + 0.14833 L-asparagine + 0.14833 L-aspartate + 41.2914 ATP + 0.0079397 calcium(2+) + 0.0079397 Chloride + 0.0085871 cardiolipin (tetraoctadecanoyl, n-C18:0) + 0.0085871 cardiolipin (14-methyl-hexadecanoyl, anteiso-C17) + 0.0085871 cardiolipin (15-methyl-hexadecanoyl, iso-C17) + 0.0079397 CoA + 0.0079397 Co2+ + 0.026124 CTP + 0.0079397 Cu2+ + 0.056954 L-cysteine + 0.01661 dATP + 0.010267 dCTP + 0.010267 dGTP + DNA replication + 0.01661 dTTP + 0.0079397 FAD + 0.0079397 Fe2+ + 0.0079397 Fe3+ + 0.261 L-glutamine + 0.261 L-glutamate + 0.40933 Glycine + 0.0018061 glycerol teichoic acid (n=45), linked, unsubstituted + 0.0018061 glycerol teichoic acid (n=45), linked, D-ala substituted + 0.0018061 glycerol teichoic acid (n=45), linked, glucose substituted + 0.0079397 Reduced glutathione + 0.042403 GTP + 41.257 H+ + 0.081948 L-histidine + 0.0018061 Isoheptadecanoyllipoteichoic acid (n=24), linked, unsubstituted + 0.0018061 Isoheptadecanoyllipoteichoic acid (n=24), linked, N-acetyl-D-glucosamine + 0.0018061 Isoheptadecanoyllipoteichoic acid (n=24), linked, D-alanine substituted + 0.0018061 Isoheptadecanoyllipoteichoic acid (n=24), linked, glucose substituted + 0.27043 L-isoleucine + 0.0079397 potassium + 0.34746 L-leucine + 0.3237 L-lysine + 0.1135 L-methionine + 0.0079397 magnesium + 0.0079397 Mn2+ + 0.0079397 Menaquinone 8 + 0.0079397 NAD+ + 0.0079397 NADP+ + 0.0085871 phosphatidylethanolamine (dioctadecanoyl, n-C18:0) + 0.0085871 Phosphatidylethanolamine (14-methyl-hexadecanoyl, anteiso-C17) + 0.0085871 Phosphatidylethanolamine (15-methyl-hexadecanoyl, iso-C17) + 0.0085871 Phosphatidylglycerol (dioctadecanoyl, n-C18:0) + 0.0085871 Phosphatidylglycerol (14-methyl-hexadecanoyl, anteiso-C17) + 0.0085871 Phosphatidylglycerol (15-methyl-hexadecanoyl, iso-C17) + 0.17619 L-phenylalanine + 0.0079397 Protoheme + 0.16103 L-proline + Protein biosynthesis + 0.0079397 Putrescine + 0.0079397 Pyridoxal 5-phosphate + 0.0079397 Ubiquinone-8 + 0.0079397 Riboflavin + RNA transcription + 0.21675 L-serine + 0.0079397 Siroheme + 0.0079397 sulfate + 0.0079397 Spermidine + 0.0018061 Stearoyllipoteichoic acid (n=24), linked, unsubstituted + 0.0018061 Stearoyllipoteichoic acid (n=24), linked, N-acetyl-D-glucosamine + 0.0018061 Stearoyllipoteichoic acid (n=24), linked, D-alanine substituted + 0.0018061 Stearoyllipoteichoic acid (n=24), linked, glucose substituted + 0.0018061 minor teichoic acid (acetylgalactosamine glucose phosphate, n=30) + 0.0079397 5,6,7,8-Tetrahydrofolate + 0.0079397 Thiamine diphosphate + 0.18684 L-threonine + 0.054496 L-tryptophan + 0.11104 L-tyrosine + 0.0018061 Undecaprenyl diphosphate + 0.028225 UTP + 0.30772 L-valine + 0.0079397 Zinc → 0.0072242 Peptidoglycan polymer (n-1 subunits) + 41.257 ADP + 0.0079397 apoprotein + Produced biomass + 0.0079397 Cobinamide + 0.0079397 5,6-Dimethylbenzimidazole + 45.354 H2O + 41.2491 phosphate + 0.1849 Diphosphate  (cytosol)

4. flavin reductase (NAD) (FLVRx), EC 1.5.1.36, 1.5.1.41
   H+ + NADH + Riboflavin → NAD+ + Reduced riboflavin  (cytosol)
   Genes: HMPREF9682_RS00375

5. NADH dehydrogenase (menaquinone-8 & 0 protons) (NADH10), EC 1.6.5.3
   H+ + Menaquinone 8 + NADH → Menaquinol 8 + NAD+  (cytosol)
   Genes: WP_003070160.1

6. NADH dehydrogenase (ubiquinone-8 ) (NADH5), EC 1.6.5.3
   H+ + NADH + Ubiquinone-8 → NAD+ + Ubiquinol-8  (cytosol)
   Genes: WP_003070160.1

7. NADH dehydrogenase (ubiquinone-8 & 3.5 protons) (NADH6), EC 1.6.5.3
   4.5 H+ [cytosol] + NADH [cytosol] + Ubiquinone-8 [cytosol] → 3.5 H+ [extracellular space] + NAD+ [cytosol] + Ubiquinol-8 [cytosol]
   Genes: WP_003069133.1

8. NADH dehydrogenase (menaquinone-8 & 2 protons) (NADH7), EC 1.6.5.3
   3 H+ [cytosol] + Menaquinone 8 [cytosol] + NADH [cytosol] → 2 H+ [extracellular space] + Menaquinol 8 [cytosol] + NAD+ [cytosol]
   Genes: WP_003069133.1

9. NADH dehydrogenase (demethylmenaquinone-8 & 2.8 protons) (NADH8), EC 1.6.5.3
   2-Demethylmenaquinone 8 [cytosol] + 3.8 H+ [cytosol] + NADH [cytosol] → 2-Demethylmenaquinol 8 [cytosol] + 2.8 H+ [extracellular space] + NAD+ [cytosol]
   Genes: WP_003069133.1

10. NADH dehydrogenase (demethylmenaquinone-8 & 0 protons) (NADH9), EC 1.6.5.3
   2-Demethylmenaquinone 8 + H+ + NADH → 2-Demethylmenaquinol 8 + NAD+  (cytosol)
   Genes: WP_003070160.1

11. sn-glycerol 3-phosphate:quinone oxidoreductase (SNG3PQOR)
   Glycerol 3-phosphate + Chinone ⇌ Dihydroxyacetone phosphate + Hydroquinone  (cytosol)
   Genes: WP_003036582.1

Genes: HMPREF9682_RS04235, HMPREF9682_RS04215, HMPREF9682_RS04230, HMPREF9682_RS04220, HMPREF9682_RS04225, HMPREF9682_RS05165, HMPREF9682_RS00375, WP_003070160.1, WP_003069133.1, WP_003036582.1